ProkkaHalomonasModel (EnuhBlaise/Halomonas-elongata-Genome-Scale-Model): Energy Metabolism
Organism: an organism or community that the file does not name
11 reactions and 14 genes.
The model file names no subsystems; reactions are grouped by the subsystem or pathway that their identifiers have in BiGG, VMH, KEGG or MetaCyc, so a group may be only a fragment of its pathway.

1. Flavodoxin : nadp reductase (FLNDPR2r)
   2 Flavodoxin reduced + H+ + NADH + 2 NADP+ <-> 2 Flavodoxin semi oxidized + NAD+ + 2 NADPH  (cytosol)
   Genes: JKPJFFLP_05685

2. Succinate dehydrogenase cytochrome b (SUCD3)
   FADH2 + Ubiquinone -> FAD + Ubiquinol  (cytosol)
   Genes: JKPJFFLP_00043

3. Cytochrome-c oxidase (2 protons translocated) periplasm (CYOO2pp), EC 1.9.3.1
   4 H+ [cytosol] + 0.5 O2 [cytosol] + 2 Ferrocytochrome C [cytosol] -> H2O [cytosol] + 2 H+ [periplasm] + 2 Ferricytochrome c [cytosol]
   Genes: JKPJFFLP_00983 and JKPJFFLP_00984

4. Menaquinone cytochrome oxidoreductase (periplasmic) 3 proton translocated / 2e- (CYTMQOR3pp)
   H+ [cytosol] + Menaquinol 8 [cytosol] + 2 Ferricytochrome c [cytosol] -> Menaquinone 8 [cytosol] + 3 H+ [periplasm] + 2 Ferrocytochrome C [cytosol]

5. Menaquinone:FAD oxidoreductase (FADMQOR)
   FADH2 + Menaquinone 8 -> FAD + Menaquinol 8  (cytosol)
   Genes: (JKPJFFLP_00532 and JKPJFFLP_00533) or (JKPJFFLP_00294 and JKPJFFLP_02679 and JKPJFFLP_02701) or (JKPJFFLP_00533 and JKPJFFLP_00534 and JKPJFFLP_03129) or (JKPJFFLP_02679 and JKPJFFLP_02701 and JKPJFFLP_02702)

6. Ferredoxin : nadp reductase (FRNDPR2r)
   H+ + NADH + 2 NADP+ + Ferredoxin (reduced form 4:2) -> NAD+ + 2 NADPH + Ferredoxin (oxidized form 4:2)  (cytosol)
   Genes: JKPJFFLP_05685

7. Ferredoxin NADPH linked hydrogenase (HYDFDN2r)
   2 H2 + NADP+ + Ferredoxin (oxidized form 4:2) <-> 3 H+ + NADPH + Ferredoxin (reduced form 4:2)  (cytosol)
   Genes: JKPJFFLP_02314

8. Ferredoxin NADH linked hydrogenase (HYDFDN)
   3 H+ + NADH + Ferredoxin (reduced form 4:2) -> 2 H2 + NAD+ + Ferredoxin (oxidized form 4:2)  (cytosol)
   Genes: JKPJFFLP_02314

9. NAD:FAD oxidoreductase (NADFADOR)
   FADH2 + 2 NAD+ + Ferredoxin (reduced form 4:2) <-> FAD + 2 NADH + Ferredoxin (oxidized form 4:2)  (cytosol)
   Genes: JKPJFFLP_03129 or (JKPJFFLP_00294 and JKPJFFLP_02701) or (JKPJFFLP_00532 and JKPJFFLP_00533) or (JKPJFFLP_00533 and JKPJFFLP_03129) or (JKPJFFLP_02701 and JKPJFFLP_02702)

10. Rubredoxin oxidoreductase (RDXR)
   NADH + 2 Rubredoxin oxidized -> H+ + NAD+ + 2 Rubredoxin reduced  (cytosol)
   Genes: JKPJFFLP_04070

11. Rubredoxin oxygen reductase (ROO)
   4 H+ + O2 + 4 Rubredoxin reduced -> 2 H2O + 4 Rubredoxin oxidized  (cytosol)